# De Novo Triacylglycerol Biosynthesis TG(i-22:0/14:0/18:0) (SMP0104219, PW105259)

Organism: Mus musculus
Category: Metabolic

## Description
A triglyceride (TG, triacylglycerol, TAG, or triacylglyceride) is an ester derived from glycerol and three fatty acids. Triglycerides are the main constituents of body fat in humans and other animals, as well as vegetable fat. They are also present in the blood to enable the bidirectional transference of adipose fat and blood glucose from the liver, and are a major component of human skin oils (Wikipedia). De novo biosynthesis of triglycerides is also known as the phosphatidic acid pathway, and it is mainly associated with the liver and adipose tissue. All membrane-localized enzymes are coloured dark green in the image. First, dihydroxyacetone phosphate (or glycerone phosphate) from glycolysis is used by the cytosolic enzyme glycerol-3-phosphate dehydrogenase [NAD(+)] to synthesize sn-glycerol 3-phosphate. Second, the mitochondrial outer membrane enzyme glycerol-3-phosphate acyltransferase esterifies an acyl-group to the sn-1 position of sn-glycerol 3-phosphate to form 1-acyl-sn-glycerol 3-phosphate (lysophosphatidic acid or LPA). The next three steps are localized to the endoplasmic reticulum membrane. The enzyme 1-acyl-sn-glycerol-3-phosphate acyltransferase converts LPA into phosphatidic acid (1,2-diacyl-sn-glycerol 3-phosphate) by esterifying an acyl-group to the sn-2 position of the glycerol backbone. Next, magnesium-dependent phosphatidate phosphatase catalyzes the conversion of phosphatidic acid into diacylglycerol. Last, the enzyme diacylglycerol O-acyltransferase synthesizes triacylglycerol from diacylglycerol and a fatty acyl-CoA.

## Proteins
Diacylglycerol O-acyltransferase 1 (Dgat1, Q9Z2A7); Glycerol-3-phosphate acyltransferase 1, mitochondrial (Gpam, Q61586); Phosphatidate phosphatase LPIN1 (Lpin1, Q91ZP3); 1-acyl-sn-glycerol-3-phosphate acyltransferase beta (Agpat2, Q8K3K7); Glycerol-3-phosphate dehydrogenase [NAD(+)], cytoplasmic (Gpd1, P13707)

## Metabolites
Coenzyme A; DG(i-22:0/14:0/0:0); Dihydroxyacetone phosphate; Glycerol 3-phosphate; Hydrogen Ion; Isodocosanoyl-CoA; LPA(i-22:0/0:0); NAD; NADH; PA(i-22:0/14:0); Phosphate; Stearoyl-CoA; TG(i-22:0/14:0/18:0); Tetradecanoyl-CoA; Water

## Reactions
1. NADH + Dihydroxyacetone phosphate + Hydrogen Ion => NAD + Glycerol 3-phosphate; enzyme: Glycerol-3-phosphate dehydrogenase [NAD(+)], cytoplasmic (Gpd1)
2. Isodocosanoyl-CoA + Glycerol 3-phosphate => Coenzyme A + LPA(i-22:0/0:0); enzyme: Glycerol-3-phosphate acyltransferase 1, mitochondrial (Gpam)
3. Transport: LPA(i-22:0/0:0) [Mitochondrial Outer Membrane] => LPA(i-22:0/0:0) [Endoplasmic Reticulum Membrane]
4. LPA(i-22:0/0:0) + Tetradecanoyl-CoA => Coenzyme A + PA(i-22:0/14:0); enzyme: 1-acyl-sn-glycerol-3-phosphate acyltransferase beta (Agpat2)
5. PA(i-22:0/14:0) + Water => DG(i-22:0/14:0/0:0) + Phosphate; enzyme: Phosphatidate phosphatase LPIN1 (Lpin1)
6. DG(i-22:0/14:0/0:0) + Stearoyl-CoA => TG(i-22:0/14:0/18:0) + Coenzyme A; enzyme: Diacylglycerol O-acyltransferase 1 (Dgat1)

## Linked pathways
Glycolysis via Dihydroxyacetone phosphate